AGORA2 Salmonella enterica subsp enterica serovar Poona str 2010K 2244: Unassigned
Organism: Salmonella enterica subsp enterica serovar Poona str 2010K 2244
6 reactions and 17 genes.

1. Oxaloacetate Decarboxylase (OAADC), EC 1.1.1.38, 1.1.1.40, 4.1.1.-, 4.1.1.3
   H+ + Oxaloacetate => CO2 + Pyruvate  (cytosol)
   Genes: (L095_RS0122345 or L095_RS0122130) or L095_RS0122350 or (L095_RS24665 or L095_RS0116195)

2. Propanoate:CoA ligase (AMP-forming) irreversible (r0318i)
   ATP + H+ + Propionate => Propinol adenylate + Diphosphate  (cytosol)
   Genes: WP_000083873.1 or L095_RS0107300

3. Propinol Adenylate:Coa Ligase (AMP-Forming) Ec:6.2.1.17 Ec:6.2.1.1 (r0220)
   Propinol adenylate + CoA <=> AMP + H+ + Propanoyl-CoA  (cytosol)
   Genes: WP_000083873.1 or L095_RS0107300

4. ATP:(R)-Glycerate 3-Phosphotransferase Ec:2.7.1.31 (r0339)
   ATP + D-glycerate => 3-Phospho-D-glycerate + ADP + H+  (cytosol)
   Genes: (L095_RS0121295 or L095_RS0112300 or WP_000706489.1 or WP_024155335.1 or WP_000706377.1 or L095_RS0103585) or (L095_RS0118220 or L095_RS0112035 or WP_000789740.1)

5. Isocitrate:NADP+ Oxidoreductase (Decarboxylating) Ec:1.1.1.42 (r0422)
   Isocitrate + NADP+ <=> oxalatosuccinate(3-) + H+ + NADPH  (cytosol)
   Genes: L095_RS0119345

6. Oxalosuccinate:NADP+ Oxidoreductase (Decarboxylating) Ec:1.1.1.42 (r0082)
   oxalatosuccinate(3-) + H+ => 2-Oxoglutarate + CO2  (cytosol)
   Genes: L095_RS0119345

Genes: L095_RS0122345, L095_RS0122130, L095_RS0122350, L095_RS24665, L095_RS0116195, L095_RS0119345, WP_000083873.1, L095_RS0107300, L095_RS0121295, L095_RS0112300, WP_000706489.1, WP_024155335.1, WP_000706377.1, L095_RS0103585, L095_RS0118220, L095_RS0112035, WP_000789740.1